Lactobacillus paracasei subsp. paracasei Lpp43 (Tjmoutinho/Lactobacillus): Geraniol degradation
Organism: Lacticaseibacillus paracasei subsp. paracasei Lpp43
3 reactions and 1 gene.
The model file names no subsystems; reactions are grouped by the subsystem or pathway that their identifiers have in BiGG, VMH, KEGG or MetaCyc, so a group may be only a fragment of its pathway.

1. rxn07875 (rxn07875_c), EC 1.2.1.-, 1.2.1.86
   H2O + NAD + Geranial <=> NADH + 2 H+ + Geranic acid  (cytosol)
   Genes: 1256212_._3_._peg_._2159

2. rxn07876 (rxn07876_c), EC 1.2.1.-
   H2O + NAD + (R)-(+)-Citronellal <=> NADH + 2 H+ + Citronellate  (cytosol)
   Genes: 1256212_._3_._peg_._2159

3. rxn07885 (rxn07885_c), EC 1.2.1.-
   H2O + NAD + (S)-(-)-Citronellal <=> NADH + 2 H+ + Citronellate  (cytosol)
   Genes: 1256212_._3_._peg_._2159